Reactions with no subsystem in an organism or community that the file does not name (part 2 of 3)
Subsystem of Peptoniphilus_1 (cgj-tang/MAMBO_MCMC_run), a genome-scale metabolic model of an organism or community that the file does not name. It holds 313 reactions and 171 genes.

- NADH + H+ + 10-methyl-trans-dodec-2-enoyl-ACP → NAD + 10-methyl-dodecanoyl-ACP in the cytosol_0. 10-methyl-trans-dodec-2-enoyl-ACP:NAD+ oxidoreductase (A-specific) (EC 1.3.1.0), encoded by unknown gene.
- H+ + Malonyl-acyl-carrierprotein- + 10-methyl-dodecanoyl-ACP → CO2 + ACP + 12-methyl-3-oxo-tetra-decanoyl-ACP in the cytosol_0. 10-methyl-dodecanoyl-ACP:malonyl-[acyl-carrier-protein] C-acyltransferase (decarboxylating) (EC 2.3.1.0), encoded by (kb|g.2614.peg.287) and (kb|g.2614.peg.913).
- NADPH + H+ + 12-methyl-3-oxo-tetra-decanoyl-ACP ⇌ NADP + 12-methyl-3-hydroxy-tetra-decanoyl-ACP in the cytosol_0. 12-methyl-3-oxo-tetra-decanoyl-ACP:NADP+ oxidoreductase (EC 1.1.1.0), encoded by (kb|g.2614.peg.20) or (kb|g.2614.peg.507) or (kb|g.2614.peg.305) or (kb|g.2614.peg.902).
- 12-methyl-3-hydroxy-tetra-decanoyl-ACP ⇌ H2O + 12-methyl-trans-tetra-dec-2-enoyl-ACP in the cytosol_0. 12-methyl-3-hydroxy-tetra-decanoyl-ACP hydro-lyase (EC 4.2.1.0), encoded by kb|g.2614.peg.356.
- NADH + H+ + 12-methyl-trans-tetra-dec-2-enoyl-ACP → NAD + 12-methyl-tetra-decanoyl-ACP in the cytosol_0. 12-methyl-trans-tetra-dec-2-enoyl-ACP:NAD+ oxidoreductase (A-specific) (EC 1.3.1.0), encoded by unknown gene.
- H+ + Malonyl-acyl-carrierprotein- + 12-methyl-tetra-decanoyl-ACP → CO2 + ACP + 14-methyl-3-oxo-hexa-decanoyl-ACP in the cytosol_0. 12-methyl-tetra-decanoyl-ACP:malonyl-[acyl-carrier-protein] C-acyltransferase (decarboxylating) (EC 2.3.1.0), encoded by (kb|g.2614.peg.287) and (kb|g.2614.peg.913).
- NADPH + H+ + 14-methyl-3-oxo-hexa-decanoyl-ACP ⇌ NADP + 14-methyl-3-hydroxy-hexa-decanoyl-ACP in the cytosol_0. 14-methyl-3-oxo-hexa-decanoyl-ACP:NADP+ oxidoreductase (EC 1.1.1.0), encoded by (kb|g.2614.peg.20) or (kb|g.2614.peg.507) or (kb|g.2614.peg.305) or (kb|g.2614.peg.902).
- 14-methyl-3-hydroxy-hexa-decanoyl-ACP ⇌ H2O + 14-methyl-trans-hexa-dec-2-enoyl-ACP in the cytosol_0. 14-methyl-3-hydroxy-hexa-decanoyl-ACP hydro-lyase (EC 4.2.1.0), encoded by kb|g.2614.peg.356.
- NADPH + H+ + 14-methyl-trans-hexa-dec-2-enoyl-ACP → NADP + 14-methyl-hexa-decanoyl-ACP in the cytosol_0. 14-methyl-trans-hexa-dec-2-enoyl-ACP:NADP+ oxidoreductase (A-specific) (EC 1.3.1.0), encoded by unknown gene.
- NADPH + H+ + 5-methyl-3-oxo-hexanoyl-ACP ⇌ NADP + 5-methyl-3-hydroxy-hexanoyl-ACP in the cytosol_0. 5-methyl-3-oxo-hexanoyl-ACP:NADP+ oxidoreductase (EC 1.1.1.0), encoded by (kb|g.2614.peg.20) or (kb|g.2614.peg.507) or (kb|g.2614.peg.305) or (kb|g.2614.peg.902).
- 5-methyl-3-hydroxy-hexanoyl-ACP ⇌ H2O + 5-methyl-trans-hex-2-enoyl-ACP in the cytosol_0. 5-methyl-3-hydroxy-hexanoyl-ACP hydro-lyase (EC 4.2.1.0), encoded by kb|g.2614.peg.356.
- NADH + H+ + 5-methyl-trans-hex-2-enoyl-ACP → NAD + 5-methyl-hexanoyl-ACP in the cytosol_0. 5-methyl-trans-hex-2-enoyl-ACP:NAD+ oxidoreductase (A-specific) (EC 1.3.1.0), encoded by unknown gene.
- H+ + Malonyl-acyl-carrierprotein- + 5-methyl-hexanoyl-ACP → CO2 + ACP + 7-methyl-3-oxo-octanoyl-ACP in the cytosol_0. 5-methyl-hexanoyl-ACP:malonyl-[acyl-carrier-protein] C-acyltransferase (decarboxylating) (EC 2.3.1.0), encoded by (kb|g.2614.peg.287) and (kb|g.2614.peg.913).
- NADPH + H+ + 7-methyl-3-oxo-octanoyl-ACP ⇌ NADP + 7-methyl-3-hydroxy-octanoyl-ACP in the cytosol_0. 7-methyl-3-oxo-octanoyl-ACP:NADP+ oxidoreductase (EC 1.1.1.0), encoded by (kb|g.2614.peg.20) or (kb|g.2614.peg.507) or (kb|g.2614.peg.305) or (kb|g.2614.peg.902).
- 7-methyl-3-hydroxy-octanoyl-ACP ⇌ H2O + 7-methyl-trans-oct-2-enoyl-ACP in the cytosol_0. 7-methyl-3-hydroxy-octanoyl-ACP hydro-lyase (EC 4.2.1.0), encoded by kb|g.2614.peg.356.
- NADPH + H+ + 7-methyl-trans-oct-2-enoyl-ACP → NADP + 7-methyl-octanoyl-ACP in the cytosol_0. 7-methyl-trans-oct-2-enoyl-ACP:NADP+ oxidoreductase (A-specific) (EC 1.3.1.0), encoded by unknown gene.
- H+ + Malonyl-acyl-carrierprotein- + 7-methyl-octanoyl-ACP → CO2 + ACP + 9-methyl-3-oxo-decanoyl-ACP in the cytosol_0. 7-methyl-octanoyl-ACP:malonyl-[acyl-carrier-protein] C-acyltransferase (decarboxylating) (EC 2.3.1.0), encoded by (kb|g.2614.peg.287) and (kb|g.2614.peg.913).
- NADPH + H+ + 9-methyl-3-oxo-decanoyl-ACP ⇌ NADP + 9-methyl-3-hydroxy-decanoyl-ACP in the cytosol_0. 9-methyl-3-oxo-decanoyl-ACP:NADP+ oxidoreductase (EC 1.1.1.0), encoded by (kb|g.2614.peg.20) or (kb|g.2614.peg.507) or (kb|g.2614.peg.305) or (kb|g.2614.peg.902).
- 9-methyl-3-hydroxy-decanoyl-ACP ⇌ H2O + 9-methyl-trans-dec-2-enoyl-ACP in the cytosol_0. 9-methyl-3-hydroxy-decanoyl-ACP hydro-lyase (EC 4.2.1.0), encoded by kb|g.2614.peg.356.
- NADH + H+ + 9-methyl-trans-dec-2-enoyl-ACP → NAD + 9-methyl-decanoyl-ACP in the cytosol_0. 9-methyl-trans-dec-2-enoyl-ACP:NAD+ oxidoreductase (A-specific) (EC 1.3.1.0), encoded by unknown gene.
- H+ + Malonyl-acyl-carrierprotein- + 9-methyl-decanoyl-ACP → CO2 + ACP + 11-methyl-3-oxo-dodecanoyl-ACP in the cytosol_0. 9-methyl-decanoyl-ACP:malonyl-[acyl-carrier-protein] C-acyltransferase (decarboxylating) (EC 2.3.1.0), encoded by (kb|g.2614.peg.287) and (kb|g.2614.peg.913).
- NADPH + H+ + 11-methyl-3-oxo-dodecanoyl-ACP ⇌ NADP + 11-methyl-3-hydroxy-dodecanoyl-ACP in the cytosol_0. 11-methyl-3-oxo-dodecanoyl-ACP:NADP+ oxidoreductase (EC 1.1.1.0), encoded by (kb|g.2614.peg.20) or (kb|g.2614.peg.507) or (kb|g.2614.peg.305) or (kb|g.2614.peg.902).
- 11-methyl-3-hydroxy-dodecanoyl-ACP ⇌ H2O + 11-methyl-trans-dodec-2-enoyl-ACP in the cytosol_0. 11-methyl-3-hydroxy-dodecanoyl-ACP hydro-lyase (EC 4.2.1.0), encoded by kb|g.2614.peg.356.
- NADH + H+ + 11-methyl-trans-dodec-2-enoyl-ACP → NAD + 11-methyl-dodecanoyl-ACP in the cytosol_0. 11-methyl-trans-dodec-2-enoyl-ACP:NAD+ oxidoreductase (A-specific) (EC 1.3.1.0), encoded by unknown gene.
- H+ + Malonyl-acyl-carrierprotein- + 11-methyl-dodecanoyl-ACP → CO2 + ACP + 13-methyl-3-oxo-tetra-decanoyl-ACP in the cytosol_0. 11-methyl-dodecanoyl-ACP:malonyl-[acyl-carrier-protein] C-acyltransferase (decarboxylating) (EC 2.3.1.0), encoded by (kb|g.2614.peg.287) and (kb|g.2614.peg.913).
- NADPH + H+ + 13-methyl-3-oxo-tetra-decanoyl-ACP ⇌ NADP + 13-methyl-3-hydroxy-tetra-decanoyl-ACP in the cytosol_0. 13-methyl-3-oxo-tetra-decanoyl-ACP:NADP+ oxidoreductase (EC 1.1.1.0), encoded by (kb|g.2614.peg.20) or (kb|g.2614.peg.507) or (kb|g.2614.peg.305) or (kb|g.2614.peg.902).
- 13-methyl-3-hydroxy-tetra-decanoyl-ACP ⇌ H2O + 13-methyl-trans-tetra-dec-2-enoyl-ACP in the cytosol_0. 13-methyl-3-hydroxy-tetra-decanoyl-ACP hydro-lyase (EC 4.2.1.0), encoded by kb|g.2614.peg.356.
- NADH + H+ + 13-methyl-trans-tetra-dec-2-enoyl-ACP → NAD + 13-methyl-tetra-decanoyl-ACP in the cytosol_0. 13-methyl-trans-tetra-dec-2-enoyl-ACP:NAD+ oxidoreductase (A-specific) (EC 1.3.1.0), encoded by unknown gene.
- H+ + Malonyl-acyl-carrierprotein- + 13-methyl-tetra-decanoyl-ACP → CO2 + ACP + 15-methyl-3-oxo-hexa-decanoyl-ACP in the cytosol_0. 13-methyl-tetra-decanoyl-ACP:malonyl-[acyl-carrier-protein] C-acyltransferase (decarboxylating) (EC 2.3.1.0), encoded by (kb|g.2614.peg.287) and (kb|g.2614.peg.913).
- NADPH + H+ + 15-methyl-3-oxo-hexa-decanoyl-ACP ⇌ NADP + 15-methyl-3-hydroxy-hexa-decanoyl-ACP in the cytosol_0. 15-methyl-3-oxo-hexa-decanoyl-ACP:NADP+ oxidoreductase (EC 1.1.1.0), encoded by (kb|g.2614.peg.20) or (kb|g.2614.peg.507) or (kb|g.2614.peg.305) or (kb|g.2614.peg.902).
- 15-methyl-3-hydroxy-hexa-decanoyl-ACP ⇌ H2O + 15-methyl-trans-hexa-dec-2-enoyl-ACP in the cytosol_0. 15-methyl-3-hydroxy-hexa-decanoyl-ACP hydro-lyase (EC 4.2.1.0), encoded by kb|g.2614.peg.356.
- NADH + H+ + 15-methyl-trans-hexa-dec-2-enoyl-ACP → NAD + 15-methyl-hexa-decanoyl-ACP in the cytosol_0. 15-methyl-trans-hexa-dec-2-enoyl-ACP:NAD+ oxidoreductase (A-specific) (EC 1.3.1.0), encoded by unknown gene.
- H2O + 1-octadecanoyl-sn-glycerol 3-phosphate ⇌ H+ + Glycerol-3-phosphate + ocdca in the cytosol_0. Lysophospholipase L1 (2-acylglycerophosphotidate, n-C18:0) (periplasm) (EC 3.1.1.5), encoded by kb|g.2614.peg.494.
- Glycerol-3-phosphate + CDP-1,2-dihexadecanoylglycerol ⇌ CMP + Phosphatidylglycerophosphate dihexadecanoyl in the cytosol_0. Phosphatidylglycerol synthase (n-C16:0) (EC 2.7.8.5), encoded by kb|g.2614.peg.434.
- H2O + Phosphatidylglycerophosphate dihexadecanoyl → Phosphate + H+ + Phosphatidylglycerol dihexadecanoyl in the cytosol_0. phosphatidylglycerol phosphate phosphatase (n-C16:0) (EC 3.1.3.27), encoded by kb|g.2614.peg.558.
- Glycerol-3-phosphate + CDP-1,2-dioctadec-11-enoylglycerol ⇌ CMP + Phosphatidylglycerophosphate dioctadec-11-enoyl in the cytosol_0. Phosphatidylglycerol synthase (n-C18:1) (EC 2.7.8.5), encoded by kb|g.2614.peg.434.
- H2O + Phosphatidylglycerophosphate dioctadec-11-enoyl → Phosphate + H+ + Phosphatidylglycerol dioctadec-11-enoyl in the cytosol_0. phosphatidylglycerol phosphate phosphatase (n-C18:1) (EC 3.1.3.27), encoded by kb|g.2614.peg.558.
- H2O + 2-dodecanoyl-sn-glycerol 3-phosphate ⇌ H+ + Glycerol-3-phosphate + ddca in the cytosol_0. Lysophospholipase L2 (2-acylglycerophosphotidate, n-C12:0) (EC 3.1.1.5), encoded by kb|g.2614.peg.494.
- H2O + 1-hexadecanoyl-sn-glycerol 3-phosphate ⇌ H+ + Glycerol-3-phosphate + Palmitate in the cytosol_0. Lysophospholipase L1 (2-acylglycerophosphotidate, n-C16:0) (periplasm) (EC 3.1.1.5), encoded by kb|g.2614.peg.494.
- H2O + 2-hexadec-9-enoyl-sn-glycerol 3-phosphate ⇌ H+ + Glycerol-3-phosphate + hexadecenoate in the cytosol_0. Lysophospholipase L2 (2-acylglycerophosphotidate, n-C16:1) (EC 3.1.1.5), encoded by kb|g.2614.peg.494.
- Glycerol-3-phosphate + Menaquinone 8 → Glycerone-phosphate + Menaquinol 8 in the cytosol_0. glycerol-3-phosphate dehydrogenase (menaquinone-8) (EC 1.1.99.5), encoded by kb|g.2614.peg.1358.
- H2O + 1-octadec-11-enoyl-sn-glycerol 3-phosphate ⇌ H+ + Glycerol-3-phosphate + octadecenoate in the cytosol_0. Lysophospholipase L1 (2-acylglycerophosphotidate, n-C18:1) (periplasm) (EC 3.1.1.5), encoded by kb|g.2614.peg.494.
- Glycerol-3-phosphate + CDP-1,2-ditetradec-7-enoylglycerol ⇌ CMP + Phosphatidylglycerophosphate ditetradec-7-enoyl in the cytosol_0. Phosphatidylglycerol synthase (n-C14:1) (EC 2.7.8.5), encoded by kb|g.2614.peg.434.
- H2O + Phosphatidylglycerophosphate ditetradec-7-enoyl → Phosphate + H+ + Phosphatidylglycerol ditetradec-7-enoyl in the cytosol_0. phosphatidylglycerol phosphate phosphatase (n-C14:1) (EC 3.1.3.27), encoded by kb|g.2614.peg.558.
- Glycerol-3-phosphate + Octadecenoyl-ACP → ACP + 1-octadec-11-enoyl-sn-glycerol 3-phosphate in the cytosol_0. glycerol-3-phosphate acyltransferase (C18:1) (EC 2.3.1.15), encoded by (kb|g.2614.peg.833) and (kb|g.2614.peg.1555).
- Octadecenoyl-ACP + 1-octadec-11-enoyl-sn-glycerol 3-phosphate → ACP + 1,2-dioctadec-11-enoyl-sn-glycerol 3-phosphate in the cytosol_0. 1-octadec-7-enoyl-sn-glycerol 3-phosphate O-acyltransferase (n-C18:1) (EC 2.3.1.51), encoded by kb|g.2614.peg.491.
- CTP + 1,2-dioctadec-11-enoyl-sn-glycerol 3-phosphate ⇌ PPi + CDP-1,2-dioctadec-11-enoylglycerol in the cytosol_0. CDP-diacylglycerol synthetase (n-C18:1) (EC 2.7.7.41), encoded by kb|g.2614.peg.782.
- ATP + 1,2-Diacyl-sn-glycerol dioctadec-11-enoyl ⇌ ADP + 1,2-dioctadec-11-enoyl-sn-glycerol 3-phosphate in the cytosol_0. diacylglycerol kinase (n-C18:1) (EC 2.7.1.107), encoded by kb|g.2614.peg.1311.
- Glycerol-3-phosphate + Myristoyl-ACP → ACP + 1-tetradecanoyl-sn-glycerol 3-phosphate in the cytosol_0. glycerol-3-phosphate acyltransferase (C14:0) (EC 2.3.1.15), encoded by (kb|g.2614.peg.833) and (kb|g.2614.peg.1555).
- Myristoyl-ACP + 1-tetradecanoyl-sn-glycerol 3-phosphate → ACP + 1,2-ditetradecanoyl-sn-glycerol 3-phosphate in the cytosol_0. 1-tetradecanoyl-sn-glycerol 3-phosphate O-acyltransferase (n-C14:0) (EC 2.3.1.51), encoded by kb|g.2614.peg.491.
- H2O + 2-tetradecanoyl-sn-glycerol 3-phosphate ⇌ H+ + Glycerol-3-phosphate + Myristic acid in the cytosol_0. Lysophospholipase L2 (2-acylglycerophosphotidate, n-C14:0) (EC 3.1.1.5), encoded by kb|g.2614.peg.494.
- Glycerol-3-phosphate + CDP-1,2-didodecanoylglycerol ⇌ CMP + Phosphatidylglycerophosphate didodecanoyl in the cytosol_0. Phosphatidylglycerol synthase (n-C12:0) (EC 2.7.8.5), encoded by kb|g.2614.peg.434.
- H2O + Phosphatidylglycerophosphate didodecanoyl → Phosphate + H+ + Phosphatidylglycerol didodecanoyl in the cytosol_0. phosphatidylglycerol phosphate phosphatase (n-C14:0) (EC 3.1.3.27), encoded by kb|g.2614.peg.558.
- H2O + 1-dodecanoyl-sn-glycerol 3-phosphate ⇌ H+ + Glycerol-3-phosphate + ddca in the cytosol_0. Lysophospholipase L1 (2-acylglycerophosphotidate, n-C12:0) (periplasm) (EC 3.1.1.5), encoded by kb|g.2614.peg.494.
- H2O + 2-hexadecanoyl-sn-glycerol 3-phosphate ⇌ H+ + Glycerol-3-phosphate + Palmitate in the cytosol_0. Lysophospholipase L2 (2-acylglycerophosphotidate, n-C16:0) (EC 3.1.1.5), encoded by kb|g.2614.peg.494.
- Glycerol-3-phosphate + Tetradecenoyl-ACP → ACP + 1-tetradec-7-enoyl-sn-glycerol 3-phosphate in the cytosol_0. glycerol-3-phosphate acyltransferase (C14:1) (EC 2.3.1.15), encoded by (kb|g.2614.peg.833) and (kb|g.2614.peg.1555).
- Tetradecenoyl-ACP + 1-tetradec-7-enoyl-sn-glycerol 3-phosphate → ACP + 1,2-ditetradec-7-enoyl-sn-glycerol 3-phosphate in the cytosol_0. 1-tetradec-7-enoyl-sn-glycerol 3-phosphate O-acyltransferase (n-C14:1) (EC 2.3.1.51), encoded by kb|g.2614.peg.491.
- CTP + 1,2-ditetradec-7-enoyl-sn-glycerol 3-phosphate ⇌ PPi + CDP-1,2-ditetradec-7-enoylglycerol in the cytosol_0. CDP-diacylglycerol synthetase (n-C14:1) (EC 2.7.7.41), encoded by kb|g.2614.peg.782.
- ATP + 1,2-Diacyl-sn-glycerol ditetradec-7-enoyl ⇌ ADP + 1,2-ditetradec-7-enoyl-sn-glycerol 3-phosphate in the cytosol_0. diacylglycerol kinase (n-C14:1) (EC 2.7.1.107), encoded by kb|g.2614.peg.1311.
- H2O + 1-tetradec-7-enoyl-sn-glycerol 3-phosphate → H+ + Glycerol-3-phosphate + tetradecenoate in the cytosol_0. Lysophospholipase L1 (2-acylglycerophosphotidate, n-C14:1) (periplasm) (EC 3.1.1.5), encoded by kb|g.2614.peg.494.
- Glycerol-3-phosphate + Dodecanoyl-ACP → ACP + 1-dodecanoyl-sn-glycerol 3-phosphate in the cytosol_0. glycerol-3-phosphate acyltransferase (C12:0) (EC 2.3.1.15), encoded by (kb|g.2614.peg.833) and (kb|g.2614.peg.1555).
- Dodecanoyl-ACP + 1-dodecanoyl-sn-glycerol 3-phosphate → ACP + 1,2-didodecanoyl-sn-glycerol 3-phosphate in the cytosol_0. 1-tetradecanoyl-sn-glycerol 3-phosphate O-acyltransferase (n-C12:0) (EC 2.3.1.51), encoded by kb|g.2614.peg.491.
- ATP + 1,2-Diacyl-sn-glycerol didodecanoyl ⇌ ADP + 1,2-didodecanoyl-sn-glycerol 3-phosphate in the cytosol_0. diacylglycerol kinase (n-C12:0) (EC 2.7.1.107), encoded by kb|g.2614.peg.1311.
- CTP + 1,2-didodecanoyl-sn-glycerol 3-phosphate ⇌ PPi + CDP-1,2-didodecanoylglycerol in the cytosol_0. CDP-diacylglycerol synthetase (n-C12:0) (EC 2.7.7.41), encoded by kb|g.2614.peg.782.
- Glycerol-3-phosphate + CDP-1,2-dihexadec-9-enoylglycerol ⇌ CMP + Phosphatidylglycerophosphate dihexadec-9-enoyl in the cytosol_0. Phosphatidylglycerol synthase (n-C16:1) (EC 2.7.8.5), encoded by kb|g.2614.peg.434.
- H2O + Phosphatidylglycerophosphate dihexadec-9-enoyl → Phosphate + H+ + Phosphatidylglycerol dihexadec-9-enoyl in the cytosol_0. phosphatidylglycerol phosphate phosphatase (n-C16:1) (EC 3.1.3.27), encoded by kb|g.2614.peg.558.
- Glycerol-3-phosphate + Palmitoyl-CoA → CoA + 1-hexadecanoyl-sn-glycerol 3-phosphate in the cytosol_0. palmitoyl-glycerol-3-phosphate O-acyltransferase (EC 2.3.1.15), encoded by (kb|g.2614.peg.833) and (kb|g.2614.peg.1555).
- Palmitoyl-CoA + 1-hexadecanoyl-sn-glycerol 3-phosphate → CoA + 1,2-dihexadecanoyl-sn-glycerol 3-phosphate in the cytosol_0. palmitoyl-1-acylglycerol-3-phosphate O-acyltransferase (EC 2.3.1.51), encoded by kb|g.2614.peg.491.
- ATP + 1,2-Diacyl-sn-glycerol dihexadecanoyl ⇌ ADP + 1,2-dihexadecanoyl-sn-glycerol 3-phosphate in the cytosol_0. diacylglycerol kinase (n-C16:0) (EC 2.7.1.107), encoded by kb|g.2614.peg.1311.
- CTP + 1,2-dihexadecanoyl-sn-glycerol 3-phosphate ⇌ PPi + CDP-1,2-dihexadecanoylglycerol in the cytosol_0. CDP-diacylglycerol synthetase (n-C16:0) (EC 2.7.7.41), encoded by kb|g.2614.peg.782.
- Palmitoyl-ACP + 1-hexadecanoyl-sn-glycerol 3-phosphate → ACP + 1,2-dihexadecanoyl-sn-glycerol 3-phosphate in the cytosol_0. 1-hexadecanoyl-sn-glycerol 3-phosphate O-acyltransferase (n-C16:0) (EC 2.3.1.51), encoded by kb|g.2614.peg.491.
- Glycerol-3-phosphate + Hexadecenoyl-ACP → ACP + 1-hexadec-9-enoyl-sn-glycerol 3-phosphate in the cytosol_0. glycerol-3-phosphate acyltransferase (C16:1) (EC 2.3.1.15), encoded by (kb|g.2614.peg.833) and (kb|g.2614.peg.1555).
- Hexadecenoyl-ACP + 1-hexadec-9-enoyl-sn-glycerol 3-phosphate → ACP + 1,2-dihexadec-9-enoyl-sn-glycerol 3-phosphate in the cytosol_0. 1-hexadec-7-enoyl-sn-glycerol 3-phosphate O-acyltransferase (n-C16:1) (EC 2.3.1.51), encoded by kb|g.2614.peg.491.
- ATP + 1,2-Diacyl-sn-glycerol dihexadec-9-enoyl ⇌ ADP + 1,2-dihexadec-9-enoyl-sn-glycerol 3-phosphate in the cytosol_0. diacylglycerol kinase (n-C16:1) (EC 2.7.1.107), encoded by kb|g.2614.peg.1311.
- CTP + 1,2-dihexadec-9-enoyl-sn-glycerol 3-phosphate ⇌ PPi + CDP-1,2-dihexadec-9-enoylglycerol in the cytosol_0. CDP-diacylglycerol synthetase (n-C16:1) (EC 2.7.7.41), encoded by kb|g.2614.peg.782.
- H2O + 1-Acyl-sn-glycero-3-phosphoethanolamine tetradec-7-enoyl ⇌ H+ + Glycerophosphoethanolamine + tetradecenoate in the cytosol_0. Lysophospholipase L1 (2-acylglycerophosphoethanolamine, n-C14:1) (periplasm) (EC 3.1.1.5), encoded by kb|g.2614.peg.494.
- H2O + 1-Acyl-sn-glycero-3-phosphoethanolamine hexadec-9-enoyl ⇌ H+ + Glycerophosphoethanolamine + hexadecenoate in the cytosol_0. Lysophospholipase L1 (2-acylglycerophosphoethanolamine, n-C16:1) (periplasm) (EC 3.1.1.5), encoded by kb|g.2614.peg.494.
- H2O + L-2-Lysophosphatidylethanolamine ⇌ H+ + Glycerophosphoethanolamine + octadecenoate in the cytosol_0. Lysophospholipase L1 (2-acylglycerophosphoethanolamine, n-C18:1) (periplasm) (EC 3.1.1.5), encoded by kb|g.2614.peg.494.
- H2O + 2-Acyl-sn-glycero-3-phosphoethanolamine octadec-11-enoyl ⇌ H+ + Glycerophosphoethanolamine + octadecenoate in the cytosol_0. Lysophospholipase L2 (2-acylglycerophosphoethanolamine, n-C18:1) (EC 3.1.1.5), encoded by kb|g.2614.peg.494.
- H2O + 1-Acyl-sn-glycero-3-phosphoethanolamine dodecanoyl ⇌ H+ + Glycerophosphoethanolamine + ddca in the cytosol_0. Lysophospholipase L1 (2-acylglycerophosphoethanolamine, n-C12:0) (periplasm) (EC 3.1.1.5), encoded by kb|g.2614.peg.494.
- H2O + 1-Acyl-sn-glycero-3-phosphoethanolamine hexadecanoyl ⇌ H+ + Palmitate + Glycerophosphoethanolamine in the cytosol_0. Lysophospholipase L1 (2-acylglycerophosphoethanolamine, n-C16:0) (periplasm) (EC 3.1.1.5), encoded by kb|g.2614.peg.494.
- H2O + 2-Acyl-sn-glycero-3-phosphoethanolamine (n-C16:0) ⇌ H+ + Palmitate + Glycerophosphoethanolamine in the cytosol_0. Lysophospholipase L2 (2-acylglycerophosphoethanolamine, n-C16:0) (EC 3.1.1.5), encoded by kb|g.2614.peg.494.
- H2O + 2-Acyl-sn-glycero-3-phosphoglycerol hexadecanoyl ⇌ H+ + Palmitate + Glycerophosphoglycerol in the cytosol_0. Lysophospholipase L2 (2-acylglycerophosphoglycerol, n-C16:0) (EC 3.1.1.5), encoded by kb|g.2614.peg.494.
- H2O + 1-Acyl-sn-glycero-3-phosphoglycerol hexadecanoyl ⇌ H+ + Palmitate + Glycerophosphoglycerol in the cytosol_0. Lysophospholipase L1 (2-acylglycerophosphoglycerol, n-C16:0) (periplasm) (EC 3.1.1.5), encoded by kb|g.2614.peg.494.
- H2O + 2-Acyl-sn-glycero-3-phosphoglycerol octadecanoyl ⇌ H+ + ocdca + Glycerophosphoglycerol in the cytosol_0. Lysophospholipase L2 (2-acylglycerophosphoglycerol, n-C18:0) (EC 3.1.1.5), encoded by kb|g.2614.peg.494.
- H2O + 2-Acyl-sn-glycero-3-phosphoethanolamine (n-C18:0) ⇌ H+ + Glycerophosphoethanolamine + ocdca in the cytosol_0. Lysophospholipase L2 (2-acylglycerophosphoethanolamine, n-C18:0) (EC 3.1.1.5), encoded by kb|g.2614.peg.494.
- H2O + 2-Acyl-sn-glycero-3-phosphoethanolamine dodecanoyl ⇌ H+ + Glycerophosphoethanolamine + ddca in the cytosol_0. Lysophospholipase L2 (2-acylglycerophosphoethanolamine, n-C12:0) (EC 3.1.1.5), encoded by kb|g.2614.peg.494.
- H2O + 2-Acyl-sn-glycero-3-phosphoethanolamine hexadec-9-enoyl ⇌ H+ + Glycerophosphoethanolamine + hexadecenoate in the cytosol_0. Lysophospholipase L2 (2-acylglycerophosphoethanolamine, n-C16:1) (EC 3.1.1.5), encoded by kb|g.2614.peg.494.
- H2O + 1-Acyl-sn-glycero-3-phosphoethanolamine tetradecanoyl ⇌ H+ + Glycerophosphoethanolamine + Myristic acid in the cytosol_0. Lysophospholipase L1 (2-acylglycerophosphoethanolamine, n-C14:0) (periplasm) (EC 3.1.1.5), encoded by kb|g.2614.peg.494.
- H2O + 2-Acyl-sn-glycero-3-phosphoethanolamine tetradecanoyl ⇌ H+ + Glycerophosphoethanolamine + Myristic acid in the cytosol_0. Lysophospholipase L2 (2-acylglycerophosphoethanolamine, n-C14:0) (EC 3.1.1.5), encoded by kb|g.2614.peg.494.
- H2O + 1-Acyl-sn-glycero-3-phosphoglycerol tetradecanoyl ⇌ H+ + Glycerophosphoglycerol + Myristic acid in the cytosol_0. Lysophospholipase L1 (2-acylglycerophosphoglycerol, n-C14:0) (periplasm) (EC 3.1.1.5), encoded by kb|g.2614.peg.494.
- H2O + 1-Acyl-sn-glycero-3-phosphoglycerol dodecanoyl ⇌ H+ + ddca + Glycerophosphoglycerol in the cytosol_0. Lysophospholipase L1 (2-acylglycerophosphoglycerol, n-C12:0) (periplasm) (EC 3.1.1.5), encoded by kb|g.2614.peg.494.
- H2O + 2-Acyl-sn-glycero-3-phosphoglycerol dodecanoyl ⇌ H+ + ddca + Glycerophosphoglycerol in the cytosol_0. Lysophospholipase L2 (2-acylglycerophosphoglycerol, n-C12:0) (EC 3.1.1.5), encoded by kb|g.2614.peg.494.
- H2O + 2-Acyl-sn-glycero-3-phosphoglycerol hexadec-9-enoyl ⇌ H+ + Glycerophosphoglycerol + hexadecenoate in the cytosol_0. Lysophospholipase L2 (2-acylglycerophosphoglycerol, n-C16:1) (EC 3.1.1.5), encoded by kb|g.2614.peg.494.
- H2O + 2-Acyl-sn-glycero-3-phosphoglycerol tetradecanoyl ⇌ H+ + Glycerophosphoglycerol + Myristic acid in the cytosol_0. Lysophospholipase L2 (2-acylglycerophosphoglycerol, n-C14:0) (EC 3.1.1.5), encoded by kb|g.2614.peg.494.
- 7 H2O + ATP + 7 NAD + 8 CoA + 6 FAD + hexadecenoate → 7 NADH + PPi + AMP + 8 Acetyl-CoA + 6 H+ + 6 FADH2 in the cytosol_0. Fatty acid oxidation (n-C16:1), encoded by unknown gene.
- Acetyl-CoA + Carboxybiotin-carboxyl-carrier protein → Malonyl-CoA + Holo-[carboxylase] in the cytosol_0. Acetyl-CoA:carbon-dioxide ligase (ADP-forming) (EC 6.4.1.2), encoded by ((kb|g.2614.peg.370) or (kb|g.2614.peg.289)) and ((kb|g.2614.peg.370) or (kb|g.2614.peg.404)).
- ATP + H2CO3 + Holo-[carboxylase] ⇌ ADP + Phosphate + H+ + Carboxybiotin-carboxyl-carrier protein in the cytosol_0. biotin-carboxyl-carrier-protein:carbon-dioxide ligase (ADP-forming) (EC 6.3.4.14), encoded by (kb|g.2614.peg.174) and (kb|g.2614.peg.779) and (kb|g.2614.peg.134) and (kb|g.2614.peg.134).
- CO2 + Acetyl-CoA + H+ + Reducedferredoxin ⇌ CoA + Pyruvate + Oxidizedferredoxin in the cytosol_0. rxn05938 (EC 1.2.7.1), encoded by kb|g.2614.peg.1174.
- CO2 + Pyruvate + SHCHC → 2-Oxoglutarate + H+ + Isochorismate in the cytosol_0. isochorismate:2-oxoglutarate:cyclodienyltransferase(decarboxylating, (EC 2.5.1.64, 4.1.1.71, 4.1.3.-), encoded by unknown gene.
- 2-Oxoglutarate + 4-Hydroxy-L-glutamate ⇌ L-Glutamate + 4-Hydroxy-2-oxoglutarate in the cytosol_0. 4-Hydroxy-L-glutamate:2-oxoglutarate aminotransferase (EC 2.6.1.23), encoded by (kb|g.2614.peg.1485) or (kb|g.2614.peg.1548) or (kb|g.2614.peg.291) or (kb|g.2614.peg.223).
- H2O + ala-L-glu-L ⇌ L-Glutamate + L-Alanine in the cytosol_0. aminopeptidase, encoded by (kb|g.2614.peg.1051) or (kb|g.2614.peg.72) or (kb|g.2614.peg.34) or (kb|g.2614.peg.1267).
- L-Glutamate + H+ + L-3-Cyanoalanine → H2O + CO2 + gamma-Glutamyl-3-aminopropiononitrile in the cytosol_0. (5-Glutamyl)-peptide:amino-acid 5-glutamyltransferase (EC 2.3.2.2), encoded by kb|g.2614.peg.1364.
- H2O + gly-glu-L ⇌ L-Glutamate + Glycine in the cytosol_0. aminopeptidase, encoded by (kb|g.2614.peg.1051) or (kb|g.2614.peg.72) or (kb|g.2614.peg.34) or (kb|g.2614.peg.1267).
- ATP + L-Glutamate + 10-Formyltetrahydrofolate → ADP + Phosphate + H+ + 10-Formyl-THF-L-glutamate in the cytosol_0. 10-Formyltetrahydrofolate:L-glutamate ligase (ADP-forming) (EC 6.3.2.12, 6.3.2.17), encoded by ((kb|g.2614.peg.865) or (kb|g.2614.peg.386) or (kb|g.2614.peg.14)) and ((kb|g.2614.peg.865) or (kb|g.2614.peg.386) or (kb|g.2614.peg.14)).
- H2O + gly-asp-L ⇌ Glycine + L-Aspartate in the cytosol_0. aminopeptidase (EC 3.4.13.18), encoded by (kb|g.2614.peg.1051) or (kb|g.2614.peg.72) or (kb|g.2614.peg.34) or (kb|g.2614.peg.1267).
- H2O + Gly-Cys ⇌ Glycine + L-Cysteine in the cytosol_0. Gly-Cys aminopeptidase (EC 3.4.11.2), encoded by (kb|g.2614.peg.1051) or (kb|g.2614.peg.72) or (kb|g.2614.peg.34) or (kb|g.2614.peg.1267).
- H2O + gly-asn-L ⇌ Glycine + L-Asparagine in the cytosol_0. aminopeptidase, encoded by (kb|g.2614.peg.1051) or (kb|g.2614.peg.72) or (kb|g.2614.peg.34) or (kb|g.2614.peg.1267).
- H2O + Gly-Leu ⇌ Glycine + L-Leucine in the cytosol_0. Gly-Leu aminopeptidase (EC 3.4.11.2), encoded by (kb|g.2614.peg.1051) or (kb|g.2614.peg.72) or (kb|g.2614.peg.34) or (kb|g.2614.peg.1267).
- H2O + L-alanylglycine ⇌ Glycine + L-Alanine in the cytosol_0. aminopeptidase (EC 3.4.13.18), encoded by (kb|g.2614.peg.1051) or (kb|g.2614.peg.72) or (kb|g.2614.peg.34) or (kb|g.2614.peg.1267).
- H2O + Gly-Gln ⇌ Glycine + L-Glutamine in the cytosol_0. aminopeptidase (EC 3.4.13.18), encoded by (kb|g.2614.peg.1051) or (kb|g.2614.peg.72) or (kb|g.2614.peg.34) or (kb|g.2614.peg.1267).
- H2O + Gly-Phe ⇌ Glycine + L-Phenylalanine in the cytosol_0. Gly-Phe aminopeptidase (EC 3.4.11.2), encoded by (kb|g.2614.peg.1051) or (kb|g.2614.peg.72) or (kb|g.2614.peg.34) or (kb|g.2614.peg.1267).
- H2O + Gly-Tyr ⇌ Glycine + L-Tyrosine in the cytosol_0. Gly-Try aminopeptidase (EC 3.4.11.2), encoded by (kb|g.2614.peg.1051) or (kb|g.2614.peg.72) or (kb|g.2614.peg.34) or (kb|g.2614.peg.1267).